AGORA2 Streptococcus sp SK140: Glutamate metabolism
Organism: Streptococcus sp SK140
4 reactions and 5 genes.

- D-Glutamate ⇌ L-glutamate in the cytosol. glutamate racemase (EC 5.1.1.3), encoded by HMPREF1116_RS08840.
- ATP + L-glutamate + Ammonium → ADP + L-glutamine + proton + hydrogenphosphate in the cytosol. Glutamine Synthetase (EC 6.3.1.2), encoded by HMPREF1116_RS10295.
- 2 L-glutamate + Nicotinamide adenine dinucleotide phosphate ⇌ 2-Oxoglutarate + L-glutamine + proton + Nicotinamide adenine dinucleotide phosphate - reduced in the cytosol. L-Glutamate:NADP+ oxidoreductase (transaminating) (EC 1.4.1.13), encoded by HMPREF1116_RS05040 and HMPREF1116_RS08310.
- L-glutamate + Water + Nicotinamide adenine dinucleotide phosphate ⇌ 2-Oxoglutarate + proton + Nicotinamide adenine dinucleotide phosphate - reduced + Ammonium in the cytosol. glutamate dehydrogenase (NADP) (EC 1.4.1.4), encoded by HMPREF1116_RS07360.